927787.3 (emmamglass/ProbioticsAndWomensHealth): Cysteine and methionine metabolism
Organism: Microbulbifer mangrovi
27 reactions and 29 genes.
The model file names no subsystems; reactions are grouped by the subsystem or pathway that their identifiers have in BiGG, VMH, KEGG or MetaCyc, so a group may be only a fragment of its pathway.
The model names genes by KEGG entries, such as mhyd:GTQ55_09335. These are probably homologs, not this organism's own genes.

- D-Cysteine + H2O => NH3 + Pyruvate + H+ + H2S in the cytosol. D-Cysteine Desulfhydrase (EC 4.4.1.15), encoded by mhyd:GTQ55_09335.
- Sulfite + Mercaptopyruvate <=> Pyruvate + H2S2O3 in the cytosol. 3-Mercaptopyruvate:cyanide sulfurtransferase (EC 2.8.1.2), encoded by mhyd:GTQ55_09755 or mhyd:GTQ55_16545 or ipo:Ilyop_2771.
- L-Cystine + H2O <=> Thiocysteine + NH3 + Pyruvate in the cytosol. L-Cystine L-Cysteine-Lyase (Deaminating) (EC 4.4.1.1, 4.4.1.8), encoded by tta:Theth_1508.
- H2S2O3 + O-Acetyl-L-serine <=> S-sulfocysteine + Acetate + H+ in the cytosol. O3-Acetyl-L-serine acetate-lyase (adding hydrogen sulfide) (EC 2.5.1.47, 2.5.1.48), encoded by mhyd:GTQ55_11105.
- H2S + O-Acetyl-L-serine => Acetate + L-Cysteine in the cytosol. Cysteine Synthase (EC 2.5.1.47, 2.5.1.65), encoded by maga:Mag101_16750 or pfla:Pflav_073950.
- Mercaptopyruvate + L-Glutamate <=> 2-Oxoglutarate + L-Cysteine in the cytosol. CGT (EC 2.6.1.1, 2.6.1.3), encoded by nax:HC341_03490 or mhyd:GTQ55_09980.
- 4-methylthio 2-oxobutyrate + L-Glutamate <=> 2-Oxoglutarate + L-Methionine in the cytosol. 2-keto-4-methylthiobutyrate transamination (EC 2.6.1.5, 2.6.1.57), encoded by mdv:C5Q96_00430.
- L-Cysteate + 2-Oxoglutarate <=> 3-Sulfopyruvate + L-Glutamate in the cytosol. L-Cysteate:2-oxoglutarate aminotransferase (EC 2.6.1.1), encoded by nax:HC341_03490 or mhyd:GTQ55_09980.
- 3-Sulfinoalanine + 2-Oxoglutarate <=> 3-Sulfinopyruvate + L-Glutamate in the cytosol. 3-Sulfino-L-Alanine:2-Oxoglutarate Aminotransferase (EC 2.6.1.1), encoded by nax:HC341_03490 or mhyd:GTQ55_09980.
- (2R)-3-Sulfolactate + NADP <=> NADPH + H+ + 3-Sulfopyruvate in the cytosol. (R)-2-hydroxyacid:NADP+ oxidoreductase (EC 1.1.1.272, 1.1.1.338), encoded by bfz:BAU07_08195.
- NAD + (2R)-3-Sulfolactate <=> NADH + H+ + 3-Sulfopyruvate in the cytosol. (R)-2-hydroxyacid:NAD+ oxidoreductase (EC 1.1.1.272, 1.1.1.337), encoded by mhyd:GTQ55_09365.
- trdox + H2O + L-Methionine <=> L-Methionine S-oxide + trdrd in the cytosol. L-methionine:oxidized-thioredoxin S-oxidoreductase (EC 1.8.4.13, 1.8.4.14), encoded by mhyd:GTQ55_07925.
- H2O + ATP + L-Methionine => Phosphate + PPi + S-Adenosyl-L-methionine + H+ in the cytosol. Methionine Adenosyltransferase (EC 2.5.1.6), encoded by mhyd:GTQ55_02390.
- DNA cytosine + S-Adenosyl-L-methionine <=> DNA 5-methylcytosine + S-Adenosyl-homocysteine + H+ in the cytosol. DNA (cytosine-5-)-methyltransferase (EC 2.1.1.37), encoded by dsw:QR90_05065.
- H2O + S-Adenosyl-homocysteine <=> Homocysteine + Adenosine in the cytosol. ADENOSYLHOMOCYSTEINASE-RXN (EC 3.3.1.1), encoded by mhyd:GTQ55_02385.
- Homocysteine + 5-Methyltetrahydropteroyltri-L-glutamate => L-Methionine + Tetrahydropteroyltri-L-glutamate in the cytosol. 5-Methyltetrahydropteroyltriglutamate---Homocysteine S-Methyltransferase (EC 2.1.1.14), encoded by mhyd:GTQ55_13730.
- Homocysteine + 5-Methyltetrahydrofolate <=> L-Methionine + Tetrahydrofolate in the cytosol. 5-Methyltetrahydrofolate:L-homocysteine S-methyltransferase (EC 2.1.1.13), encoded by mhyd:GTQ55_09630.
- H2O + L-Methionine => MTTL + NH3 + 2-Oxobutyrate in the cytosol. L-Methionine methanethiol-lyase (deaminating) (EC 4.4.1.11), encoded by cbi:CLJ_B0032.
- H2O + L-Cysteine => NH3 + Pyruvate + H+ + H2S in the cytosol. L-Cysteine Hydrogen-Sulfide-Lyase (Deaminating; Pyruvate-Forming) (EC 4.1.99.1, 4.4.1.1, 4.4.1.28), encoded by tta:Theth_1508.
- Acetyl-CoA + L-Serine <=> CoA + O-Acetyl-L-serine in the cytosol. Serine Acetyltransferase (EC 2.3.1.30), encoded by mhyd:GTQ55_02040 or mhyd:GTQ55_13465.
- L-Serine <=> Dehydroalanine + H2O in the cytosol. L-Serine hydro-lyase (deaminating) (EC 4.3.1.17), encoded by mhyd:GTQ55_09805 or maga:Mag101_09625.
- (2R)-2-azaniumyl-4-{[(2R)-2-azaniumyl-2-carboxylatoethyl]sulfanyl}butanoate + H2O => NH3 + Pyruvate + Homocysteine in the cytosol. Beta-cystathionase (EC 4.4.1.8), encoded by tta:Theth_1508.
- methylthioribose-1-phosphate + Adenine => Phosphate + 5-Methylthioadenosine in the cytosol. S-Methyl-5'-Thioadenosine:Phosphate S-Methyl-5-Thio-Alpha-D-Ribosyl-Transferase (EC 2.4.2.28), encoded by thef:E1B22_09150.
- S-Adenosylmethioninamine + Putrescine <=> Spermidine + H+ + 5-Methylthioadenosine in the cytosol. Putrescine Aminopropyltransferase (EC 2.5.1.16), encoded by dps:DP3107 or mdr:MDOR_12790.
- Spermine + H+ + 5-Methylthioadenosine <=> Spermidine + S-Adenosylmethioninamine in the cytosol. S-Adenosylmethioninamine:Spermidine 3-Aminopropyltransferase (EC 2.5.1.16, 2.5.1.22), encoded by dps:DP3107 or mdr:MDOR_12790.
- Succinyl-CoA + L-Homoserine => O-Succinyl-L-homoserine + CoA in the cytosol. Homoserine O-Succinyltransferase (EC 2.3.1.46), encoded by mhyd:GTQ55_16850 or pbp:STSP1_00752.
- Acetyl-CoA + L-Homoserine => O-Acetyl-L-homoserine + CoA in the cytosol. Acetyl-CoA:L-homoserine O-acetyltransferase (EC 2.3.1.31), encoded by mhyd:GTQ55_16850 or pbp:STSP1_00752.

Genes: mhyd:GTQ55_13730, mhyd:GTQ55_07925, dsw:QR90_05065, maga:Mag101_16750, pfla:Pflav_073950, mdv:C5Q96_00430, mhyd:GTQ55_09335, nax:HC341_03490, mhyd:GTQ55_09980, mhyd:GTQ55_09755, mhyd:GTQ55_16545, ipo:Ilyop_2771, mhyd:GTQ55_02390, mhyd:GTQ55_09630, mhyd:GTQ55_02040, mhyd:GTQ55_13465, cbi:CLJ_B0032, mhyd:GTQ55_02385, mhyd:GTQ55_09805, maga:Mag101_09625, tta:Theth_1508, thef:E1B22_09150, mhyd:GTQ55_11105, mhyd:GTQ55_16850, pbp:STSP1_00752, dps:DP3107, mdr:MDOR_12790, bfz:BAU07_08195, mhyd:GTQ55_09365